A KEGG organism pathway
Organism: Stenotrophomonas sp. 169 (Prokaryotes > Bacteria > other Gammaproteobacteria > Stenotrophomonas)
The steps and any description are KEGG's general ones. This genome's genes are matched to them by orthology.
Only part of this genome's gene assignments is listed here.

Genes:
  ppk1 (ICJ04_14550): polyphosphate kinase 1 [K00937; EC 2.7.4.1]
  pcnB (ICJ04_11460): polynucleotide adenylyltransferase PcnB [K00970; EC 2.7.7.19]
  eno (ICJ04_11740): phosphopyruvate hydratase [K01689; EC 4.2.1.11]
  rho (ICJ04_16345): transcription termination factor Rho [K03628]
  ICJ04_06290: RecQ family ATP-dependent DNA helicase [K03654; EC 5.6.2.4]
  recQ (ICJ04_13400): DNA helicase RecQ [K03654; EC 5.6.2.4]
  hfq (ICJ04_11655): host factor-I protein [K03666]
  rhlB (ICJ04_16335): ATP-dependent RNA helicase RhlB [K03732; EC 5.6.2.7]
  dnaK (ICJ04_11095): molecular chaperone DnaK [K04043]
  groL (ICJ04_15975): chaperonin GroEL [K04077; EC 5.6.1.7]
  ICJ04_12760: DEAD\/DEAH box helicase [K05592; EC 5.6.2.7]
  ICJ04_07270: Rne\/Rng family ribonuclease [K08300; EC 3.1.26.12]
  ICJ04_16495: RNA pyrophosphohydrolase [K08311; EC 3.6.1.-]
  ICJ04_02400: DEAD\/DEAH box helicase [K11927; EC 5.6.2.7]
  rnr (ICJ04_12435): ribonuclease R [K12573; EC 3.1.13.1]
  ppk2 (ICJ04_15005): polyphosphate kinase 2 [K22468; EC 2.7.4.34]

The pathway described above: RNA degradation - Stenotrophomonas sp. 169
KEGG pathway steq03018
Class: Genetic Information Processing > Folding, sorting and degradation
